Folate biosynthesis in Bacillus cereus 03BB108
Subsystem of Bacillus_cereus_03BB108_SEED_model (yw595/SEED), a genome-scale metabolic model of Bacillus cereus 03BB108. It holds 15 reactions and 13 genes.
The model file names no subsystems; reactions are grouped by the subsystem or pathway that their identifiers have in BiGG, VMH, KEGG or MetaCyc, so a group may be only a fragment of its pathway.

1. GTP 7,8-8,9-dihydrolase, EC 3.5.4.16
   H2O + GTP => Formamidopyrimidine nucleoside triphosphate  (cytosol)
   Genes: peg.4268

2. Formamidopyrimidine nucleoside triphosphate 7,8-8,9-dihydrolase, EC 3.5.4.16
   H2O + Formamidopyrimidine nucleoside triphosphate <=> Formate + H+ + 2,5-Diaminopyrimidine nucleoside triphosphate  (cytosol)
   Genes: peg.4268

3. GTP 7,8-8,9-dihydrolase, EC 3.5.4.16
   2,5-Diaminopyrimidine nucleoside triphosphate <=> 2,5-Diamino-6-(5'-triphosphoryl-3',4'-trihydroxy-2'-oxopentyl)- amino-4-oxopyrimidine  (cytosol)
   Genes: peg.4268

4. 2-Amino-4-hydroxy-6-(erythro-1,2,3-trihydroxypropyl), EC 3.5.4.16
   2,5-Diamino-6-(5'-triphosphoryl-3',4'-trihydroxy-2'-oxopentyl)- amino-4-oxopyrimidine => H2O + 7,8-Dihydroneopterin 3'-triphosphate  (cytosol)
   Genes: peg.4268

5. 2-Amino-4-hydroxy-6-(erythro-1,2,3-trihydroxypropyl), EC 3.1.3.1
   3 H2O + 7,8-Dihydroneopterin 3'-triphosphate => 3 Phosphate + 3 H+ + Dihydroneopterin  (cytosol)
   Genes: (peg.55) or (peg.2506)

6. 2-Amino-4-hydroxy-6-(D-erythro-1,2,3-trihydroxypropyl)-7,8-, EC 4.1.2.25
   Dihydroneopterin <=> Glycolaldehyde + 6-hydroxymethyl dihydropterin  (cytosol)
   Genes: peg.5009

7. ATP:2-amino-4-hydroxy-6-hydroxymethyl-7,8-dihydropteridine, EC 2.7.6.3
   ATP + 6-hydroxymethyl dihydropterin <=> AMP + 2-Amino-4-hydroxy-6-hydroxymethyl-7-8-dihydropteridinediphosphate  (cytosol)
   Genes: peg.5008

8. 2-Amino-4-hydroxy-6-hydroxymethyl-7,8-dihydropteridine-, EC 2.5.1.15
   ABEE + 2-Amino-4-hydroxy-6-hydroxymethyl-7-8-dihydropteridinediphosphate => PPi + Dihydropteroate  (cytosol)
   Genes: peg.5010

9. 2-Amino-4-hydroxy-6-hydroxymethyl-7,8-dihydropteridine:4-, EC 2.5.1.15
   ABEE + 6-hydroxymethyl dihydropterin <=> H2O + Dihydropteroate  (cytosol)
   Genes: peg.5010

10. 7,8-dihydropteroate:L-glutamate ligase (ADP-forming), EC 6.3.2.17
   ATP + L-Glutamate + Dihydropteroate => ADP + Phosphate + H+ + Dihydrofolate  (cytosol)
   Genes: peg.2371

11. NADH:6,7-dihydropteridine oxidoreductase, EC 1.5.1.34
   NADH + H+ + Dihydrobiopterin <=> NAD + Tetrahydrobiopterin  (cytosol)
   Genes: (peg.87) or (peg.416)

12. NADPH:6,7-dihydropteridine oxidoreductase, EC 1.5.1.34
   NADPH + H+ + Dihydrobiopterin <=> NADP + Tetrahydrobiopterin  (cytosol)
   Genes: (peg.87) or (peg.416)

13. chorismate:L-glutamine aminotransferase, EC 2.6.1.85
   L-Glutamine + Chorismate <=> L-Glutamate + ADC  (cytosol)
   Genes: (peg.5012 and peg.5013) or (peg.5302)

14. Tetrahydrofolate:L-glutamate gamma-ligase (ADP-forming), EC 6.3.2.17
   ATP + L-Glutamate + Tetrahydrofolate => ADP + Phosphate + H+ + THF-L-glutamate  (cytosol)
   Genes: peg.2371

15. 4-amino-4-deoxychorismate pyruvate-lyase, EC 4.1.3.38
   ADC => Pyruvate + H+ + ABEE  (cytosol)
   Genes: peg.5011

Genes: peg.4268, peg.5010, peg.87, peg.416, peg.5011, peg.5009, peg.2371, peg.5008, peg.5012, peg.5013, peg.5302, peg.55, peg.2506